Reactions with no subsystem in Yarrowia lipolytica
Subsystem of Genome-scale model of Yarrowia lipolytica W29 (yhong075-sketch/iyali26_gem), a genome-scale metabolic model of Yarrowia lipolytica. It holds 118 reactions and 58 genes.

- NAD + H2O -> AMP + NMN in the peroxisome. NAD diphosphatase (EC 3.6.1.22), encoded by YALI1_F11635g. Rhea 11800, 11801; KEGG R00103; MetaNetX MNXR145755.
- ATP + H2O + deamido-NAD(+) + L-glutamine -> AMP + diphosphate + NAD + L-glutamate in the nucleus. NAD synthase (EC 6.3.5.1), encoded by YALI1_A21156g. Rhea 24384, 24385; KEGG R00257; MetaNetX MNXR190938.
- ATP + NMN -> diphosphate + NAD in the nucleus. nicotinamide-nucleotide adenylyltransferase (EC 2.7.7.1, 2.7.7.18), encoded by COBRAProtein538 or YALI1_A20611g. Rhea 21360, 21361; KEGG R00137; MetaNetX MNXR95841.
- H2O + UDP -> phosphate + UMP in the Golgi apparatus. nucleoside diphosphatase (EC 3.6.1.42), encoded by YALI1_C25093g. Rhea 22156, 22157; KEGG R00328; MetaNetX MNXR188495.
- UDP + H2O <-> UMP + phosphate + H+_p+1 in the Golgi apparatus. Nucleoside-diphosphatase (UDP), Golgi apparatus (EC 3.1.3.2), encoded by COBRAProtein94. KEGG R00155; MetaNetX MNXR188497.
- GDP + H2O -> phosphate + GMP in the Golgi apparatus. nucleoside-diphosphatase (GDP), Golgi (EC 3.6.1.42), encoded by YALI1_C25093g. Rhea 22156, 22157; KEGG R00328; MetaNetX MNXR188495.
- H2O [cytoplasm] + ATP [cytoplasm] + glutathione [cytoplasm] -> phosphate [cytoplasm] + ADP [cytoplasm] + glutathione [vacuole]. reduced glutathione via ABC system (EC 7.4.2.10), encoded by COBRAProtein601 or YALI1_F15961g. MetaNetX MNXR100448. Closed in the default model.
- ADP + TRX1 -> H2O + dADP + TRX1-disulphide in the nucleus. ribonucleotide reductase (EC 1.17.4.1), encoded by YALI1_D04261g or YALI1_F39330g or YALI1_B05072g. MetaNetX MNXR173948.
- TRX1 + CDP -> H2O + TRX1-disulphide + dCDP in the nucleus. ribonucleotide reductase (EC 1.17.4.1), encoded by YALI1_D04261g or YALI1_F39330g or YALI1_B05072g. MetaNetX MNXR173948.
- TRX1 + GDP -> H2O + TRX1-disulphide + dGDP in the nucleus. ribonucleotide reductase (EC 1.17.4.1), encoded by YALI1_D04261g or YALI1_F39330g or YALI1_B05072g. MetaNetX MNXR173948.
- H2O [cytoplasm] + ATP [cytoplasm] + taurocholic acid [cytoplasm] -> phosphate [cytoplasm] + ADP [cytoplasm] + taurocholic acid [vacuole]. taurcholate via ABC system, encoded by YALI1_E17258g. Closed in the default model.
- 2 H2O + TDP -> 2 phosphate + H+_p+1 + thiamine in the extracellular. thiamin diphosphatase (EC 3.1.3.2), encoded by YALI1_C09285g or (YALI1_A12688g and COBRAProtein92 and YALI1_E38701g and COBRAProtein94 and YALI1_F30289g and YALI1_F33143g).
- ATP + UMP <-> ADP + UDP in the nucleus. UMP kinase (EC 2.7.4.14, 2.7.4.22, 2.7.4.4), encoded by YALI1_F12969g. Rhea 24400, 24401; KEGG R00158; MetaNetX MNXR188974.
- ATP + dUMP <-> ADP + dUDP in the nucleus. uridylate kinase (dUMP) (EC 2.7.4.9, 2.7.4.13, 2.7.4.14, 2.7.4.4), encoded by YALI1_F12969g. Rhea 30655, 30656; KEGG R02098; MetaNetX MNXR105160.
- H2O + ATP + 5-formyltetrahydrofolic acid -> phosphate + ADP + 10-formyl-THF in the cytoplasm. 5-formyltetrahydrofolate:10-formyltetrahydrofolate isomerase, no gene assigned. MetaNetX MNXR153623.
- oxygen + S-adenosyl-L-methionine + zymosterol -> 2 H2O + S-adenosyl-L-homocysteine + ergosta-5,7,22,24(28)-tetraen-3beta-ol + H+_p+1 in the cytoplasm. cholestenol delta-isomerase, lumped reaction (EC 5.3.3.5), no gene assigned. MetaNetX MNXR190810. Closed in the default model.
- H2O + oxygen + spermine + H+_p+1 -> 3-aminopropanal + hydrogen peroxide + spermidine in the cytoplasm. poylamine oxidase (EC 1.5.3.16), encoded by YALI1_B30275g. MetaNetX MNXR146091.
- acetyl-CoA + spermidine + 2 H+_p+1 -> CoA + N(1)-acetylspermidine in the cytoplasm. spermidine acetyltransferase (EC 2.3.1.57), no gene assigned. Rhea 28150, 28151; MetaNetX MNXR188856.
- H2O + oxygen + N(1)-acetylspermidine -> 3-aminopropanal + hydrogen peroxide + N-acetylputrescine + H+_p+1 in the cytoplasm. polyamine oxidase, encoded by YALI1_B30275g. MetaNetX MNXR137384.
- UDP-D-glucose + ergosterol + 2 H+_p+1 -> UDP + ergosterol 3-beta-D-glucoside in the cytoplasm. UDP-glucose:ergosterol glucosyltransferase (EC 2.4.1.-, 2.4.1.173), encoded by COBRAProtein653. Rhea 61836, 61837; MetaNetX MNXR143978.
- 3 H+_p+1 + 5'-phosphoribosyl-5-aminoimidazole -> phosphate + 4-amino-5-hydroxymethyl-2-methylpyrimidine + glycolaldehyde in the cytoplasm. 4-amino-5-hydroxymethyl-2-methylpyrimidine synthetase, no gene assigned. MetaNetX MNXR136111.
- acetyl-CoA + spermine + 3 H+_p+1 -> CoA + N(1)-acetylspermine in the cytoplasm. diamine transaminase (EC 2.3.1.57), no gene assigned. Rhea 33099, 33100; MetaNetX MNXR190922.
- H2O + oxygen + N(1)-acetylspermine -> 3-aminopropanal + hydrogen peroxide + N(1)-acetylspermidine in the cytoplasm. poylamine oxidase (EC 1.5.3.16), encoded by YALI1_B30275g. MetaNetX MNXR146091.
- H+_p+1 + L-2-amino-3-oxobutanoate -> CO2 + aminoacetone in the cytoplasm. L-2-amino-3-oxobutanoate decarboxylation (spontaneous) (EC 1.1.1.381), no gene assigned. Rhea 25653, 25654; KEGG R03758; MetaNetX MNXR95851.
- dihydroxyacetone phosphate + 2 H+_p+1 -> phosphate + methylglyoxal in the cytoplasm. methylglyoxal synthase (EC 4.2.3.3), no gene assigned. Rhea 17937, 17938; KEGG R01016; MetaNetX MNXR101551.
- H2O + pyridoxamine 5'-phosphate + H+_p+1 -> phosphate + pyridoxamine in the cytoplasm. pyridoxamine phosphatase, no gene assigned.
- ATP + pyridoxamine -> ADP + pyridoxamine 5'-phosphate in the cytoplasm. pyridoxamine kinase (EC 2.7.1.35), encoded by COBRAProtein874. Rhea 25104, 25105; KEGG R02493; MetaNetX MNXR103357.
- H2O + 5-amino-6-(5-phosphoribitylamino)uracil + 2 H+_p+1 -> phosphate + 5-amino-6-(D-ribitylamino)uracil in the cytoplasm. pyrimidine phosphatase, no gene assigned. MetaNetX MNXR179127.
- H+_p+1 + L-glycine + L-cysteine + O-acetyl-L-homoserine + ribose-5-phosphate -> pyruvate + 3 H2O + ammonium + CO2 + gamma-aminobutyrate + acetate + 4-methyl-5-(2-phosphonooxyethyl)thiazole in the cytoplasm. thiazole phosphate synthesis (ribose 5-phosphate) (EC 2.4.2.60), encoded by COBRAProtein875. MetaNetX MNXR144674.
- H+_p+1 + L-glycine + L-cysteine + O-acetyl-L-homoserine + D-xylulose 5-phosphate -> pyruvate + 3 H2O + ammonium + CO2 + gamma-aminobutyrate + acetate + 4-methyl-5-(2-phosphonooxyethyl)thiazole in the cytoplasm. thiazole phosphate synthesis (xylulose 5-phosphate), no gene assigned.
- 2-amino-3-carboxymuconate-6-semialdehyde + H+_p+1 -> H2O + quinolinate in the cytoplasm. spontaneous 2-amino-3-carboxymuconate-6-semialdehyde to quinolinate, no gene assigned.
- ethanol + NADP(+)_C21H28N7O17P3 <-> H+_p+1 + NADPH + acetaldehyde in the cytoplasm. ALCDH nadp hi (EC 1.1.1.1), encoded by COBRAProtein119 or COBRAProtein122 or COBRAProtein123. KEGG R00746; MetaNetX MNXR95726.
- 3-phospho-serine + hydrogen sulfide + H+_p+1 <-> L-cysteine + phosphate in the cytoplasm. CYST II (EC 2.5.1.47), encoded by COBRAProtein257. KEGG R07274; MetaNetX MNXR191292.
- 17.05 H2O [cytoplasm] + 0.29902 L-glutamate [cytoplasm] + 0.05023 L-methionine [cytoplasm] + 0.04558 AMP [cytoplasm] + 0.00357 dAMP [cytoplasm] + 0.04558 GMP [cytoplasm] + 0.04429 CMP [cytoplasm] + 0.45457 L-alanine [cytoplasm] + 0.10443 L-glutamine [cytoplasm] + 17.05 ATP [cytoplasm] + 0.05953 UMP [cytoplasm] + 0.29476 L-aspartate [cytoplasm] + 0.28772 L-glycine [cytoplasm] + 0.02814 trehalose [cytoplasm] + 0.15922 L-arginine [cytoplasm] + 0.10076 L-asparagine [cytoplasm] + 0.00149 zymosterol [cytoplasm] + 0.18369 L-serine [cytoplasm] + 0.00654 L-cysteine [cytoplasm] + 0.00238 dCMP [cytoplasm] + 0.00238 dGMP [cytoplasm] + 0.00357 dTMP [cytoplasm] + 0.51372 glycogen [cytoplasm] + 0.06569 L-histidine [cytoplasm] + 0.19092 L-isoleucine [cytoplasm] + 0.16318 L-proline [cytoplasm] + 0.18964 L-threonine [cytoplasm] + 0.02814 L-tryptophan [cytoplasm] + 0.29367 L-leucine [cytoplasm] + 0.28356 L-lysine [cytoplasm] + 0.13267 L-phenylalanine [cytoplasm] + 0.01982 sulphate [cytoplasm] + 0.10106 L-tyrosine [cytoplasm] + 0.00069 ergosterol [cytoplasm] + 0.26216 L-valine [cytoplasm] + 1.12434 (1-3)-beta-D-glucan [cytoplasm] + 0.80045 mannan [cytoplasm] + 0.0019 phosphatidyl-L-serine [endosomal membrane] + 0.059 triglyceride [lipid particle] + 0.004777 1-phosphatidyl-1D-myo-inositol [endosomal membrane] + 0.0038 phosphatidylethanolamine [lipid particle] + 0.0057 phosphatidylcholine [lipid particle] + 0.000943 phosphatidate [lipid particle] -> 17.05 H+_p+1 [cytoplasm] + 17.05 phosphate [cytoplasm] + 17.05 ADP [cytoplasm] + biomass [cytoplasm]. newBiom, no gene assigned.
- hydrogen sulfide + H+_p+1 + L-serine <-> L-cysteine + H2O in the cytoplasm. L-Serine hydro-lyase (adding homocysteine) Glycine, serine and threonine metabolism EC:4.2.1.22, encoded by COBRAProtein253. KEGG R00891; MetaNetX MNXR96986.
- L-cysteine [cytoplasm] -> L-cysteine [mitochondria]. L-cysteine transport, cytosol to mitochondrion (ASSUMPTION), no gene assigned.
- octanoyl-H-protein (N6-octanoyl-L-lysyl-[GcvH]) + 2 S-adenosyl-L-methionine + 2 L-cysteine + 4 NADPH -> dihydrolipoylprotein + 2 L-methionine + 2 5'-deoxyadenosine + 2 L-alanine + 4 NADP(+)_C21H28N7O17P3 in the mitochondria. lipoyl synthase, mitochondrial (LIP5, lumped sulfur and electron donors) (EC 2.8.1.8), encoded by YALI1E13472g. Rhea 16585.
- (S)-malate + NADP(+)_C21H28N7O17P3 <-> H+_p+1 + oxaloacetate + NADPH in the cytoplasm. MDHy (EC 1.1.1.37), encoded by COBRAProtein481. KEGG R00343; MetaNetX MNXR101444.
- Dihydroxy-Acetone + phosphate <-> dihydroxyacetone phosphate + H2O + 2 H+_p+1 in the cytoplasm. Glycerone phosphate phosphohydrolase (alkaline optimum) EC:3.1.3.1 (EC 3.1.3.2), encoded by COBRAProtein94. KEGG R01010; MetaNetX MNXR95764.
- NADH + acetaldehyde -> NAD + ethanol in the cytoplasm. alcohol dehydrogenase, (acetaldehyde to ethanol) (EC 1.1.1.1), encoded by COBRAProtein119 or YALI1_A16292g or YALI1_D33961g or COBRAProtein122 or COBRAProtein123. Rhea 25290, 25291; KEGG R00754; MetaNetX MNXR95725.
- ethanol [cytoplasm] + hydrogen peroxide [peroxisome] -> acetaldehyde [cytoplasm] + 2 H2O [peroxisome]. Catalase A, peroxisomal (ethanol) (EC 1.11.1.6), encoded by COBRAProtein227. MetaNetX MNXR96457.
- chorismate -> pyruvate + 4-hydroxybenzoate in the cytoplasm. chorismate pyruvate lyase (EC 4.1.3.40), no gene assigned. Rhea 16505, 16506; KEGG R01302; MetaNetX MNXR96711.
- H2O + CMP -> cytosine + ribose-5-phosphate in the cytoplasm. CMP nucleosidase (EC 3.2.2.10), no gene assigned. Rhea 30075, 30076; KEGG R00510; MetaNetX MNXR190816.
- uracil + ribose-5-phosphate <-> H2O + pseudouridine 5'-phosphate in the cytoplasm. yUMP synthetase (EC 5.4.99.-, 5.4.99.25), encoded by YALI1_F24171g or YALI1_D33465g or COBRAProtein679. Rhea 18337, 18338; KEGG R01055; MetaNetX MNXR198505.
- H2O + ATP -> ammonium + ITP in the cytoplasm. ATP deamination, no gene assigned.
- H2O + dATP -> 4 H+_p+1 + ammonium + dITP in the cytoplasm. dATP deamination, no gene assigned.
- H2O + ADP -> ammonium + IDP in the cytoplasm. ADP deamination, no gene assigned.
- H2O + dADP -> 3 H+_p+1 + ammonium + dIDP in the cytoplasm. dADP deamination, no gene assigned. MetaNetX MNXR97631.
- H2O + 7,8-dihydroneopterin 3'-triphosphate -> diphosphate + 7,8-dihydroneopterin 3'-phosphate in the cytoplasm. dihydroneopterin triphosphate pyrophosphatase, no gene assigned. MetaNetX MNXR179116.
- ATP + D-fructose 1-phosphate -> ADP + D-fructose 1,6-bisphosphate in the cytoplasm. fructose-1-phosphate kinase (EC 2.7.1.11, 2.7.1.56), no gene assigned. Rhea 14213, 14214; KEGG R02071, R13203; MetaNetX MNXR147510.
- ATP + guanosine -> GMP + ADP in the cytoplasm. guanosine kinase (EC 2.7.1.73), no gene assigned. Rhea 27710, 27711; KEGG R01228; MetaNetX MNXR188159.
- 1.1348 (1-6)-beta-D-glucan [endosome] + 59.276 H2O [cytoplasm] + 0.046 AMP [cytoplasm] + 0.0036 dAMP [cytoplasm] + 0.046 GMP [cytoplasm] + 0.0447 CMP [cytoplasm] + 59.276 ATP [cytoplasm] + 0.0599 UMP [cytoplasm] + 0.4588 Ala-tRNA(Ala) [cytoplasm] + 0.0234 trehalose [cytoplasm] + 0.1607 Arg-tRNA(Arg) [cytoplasm] + 0.1017 Asn-tRNA(Asn) [cytoplasm] + 0.2975 Asp-tRNA(Asp) [cytoplasm] + 1e-06 chitin [cytoplasm] + 0.0066 Cys-tRNA(Cys) [cytoplasm] + 0.0024 dCMP [cytoplasm] + 0.0024 dGMP [cytoplasm] + 0.0036 dTMP [cytoplasm] + 0.5185 glycogen [cytoplasm] + 0.1054 Gln-tRNA(Gln) [cytoplasm] + 0.3018 Glu-tRNA(Glu) [cytoplasm] + 0.2904 Gly-tRNA(Gly) [cytoplasm] + 0.0663 His-tRNA(His) [cytoplasm] + 0.1927 Ile-tRNA(Ile) [cytoplasm] + 0.2964 Leu-tRNA(Leu) [cytoplasm] + 0.2862 Lys-tRNA(Lys) [cytoplasm] + 0.0507 Met-tRNA(Met) [cytoplasm] + 0.1339 Phe-tRNA(Phe) [cytoplasm] + 0.1647 Pro-tRNA(Pro) [cytoplasm] + 0.00099 riboflavin [cytoplasm] + 0.1854 Ser-tRNA(Ser) [cytoplasm] + 0.02 sulphate [cytoplasm] + 0.1914 Thr-tRNA(Thr) [cytoplasm] + 0.0284 Trp-tRNA(Trp) [cytoplasm] + 0.102 Tyr-tRNA(Tyr) [cytoplasm] + 0.2646 Val-tRNA(Val) [cytoplasm] + 1.1348 (1-3)-beta-D-glucan [cytoplasm] + 0.8079 mannan [cytoplasm] + lipid [cytoplasm] + 1e-06 heme a [cytoplasm] -> 59.305 H+_p+1 [cytoplasm] + 58.7 phosphate [cytoplasm] + 59.276 ADP [cytoplasm] + 0.4588 tRNA(Ala) [cytoplasm] + 0.1607 tRNA(Arg) [cytoplasm] + 0.1017 tRNA(Asn) [cytoplasm] + 0.2975 tRNA(Asp) [cytoplasm] + 0.0066 tRNA(Cys) [cytoplasm] + 0.1054 tRNA(Gln) [cytoplasm] + 0.3018 tRNA(Glu) [cytoplasm] + 0.2904 tRNA(Gly) [cytoplasm] + 0.0663 tRNA(His) [cytoplasm] + 0.1927 tRNA(Ile) [cytoplasm] + 0.2964 tRNA(Leu) [cytoplasm] + 0.2862 tRNA(Lys) [cytoplasm] + 0.0507 tRNA(Met) [cytoplasm] + 0.1339 tRNA(Phe) [cytoplasm] + 0.1647 tRNA(Pro) [cytoplasm] + 0.1854 tRNA(Ser) [cytoplasm] + 0.1914 tRNA(Thr) [cytoplasm] + 0.0284 tRNA(Trp) [cytoplasm] + 0.102 tRNA(Tyr) [cytoplasm] + 0.2646 tRNA(Val) [cytoplasm] + biomass [cytoplasm]. yeast 8 biomass pseudoreaction, no gene assigned. Closed in the default model.
- 23.09 H2O [cytoplasm] + 0.055401 AMP [cytoplasm] + 0.01007 dAMP [cytoplasm] + 0.050871 GMP [cytoplasm] + 0.05721 CMP [cytoplasm] + 23.09 ATP [cytoplasm] + 0.059363 UMP [cytoplasm] + 0.00686 trehalose [cytoplasm] + 0.003029 zymosterol [cytoplasm] + 0.868358 chitin [cytoplasm] + 0.010436 dCMP [cytoplasm] + 0.009226 dGMP [cytoplasm] + 0.010353 dTMP [cytoplasm] + 0.02 sulphate [cytoplasm] + 0.035251 ergosterol [cytoplasm] + 0.943397 (1-3)-beta-D-glucan [cytoplasm] + 0.235849 mannan [cytoplasm] + 3.5e-05 phosphatidyl-L-serine [endosomal membrane] + 0.000234 triglyceride [lipid particle] + 7.5e-05 1-phosphatidyl-1D-myo-inositol [endosomal membrane] + 0.000237 phosphatidylethanolamine [lipid particle] + 0.000346 phosphatidylcholine [lipid particle] + 5.8e-05 phosphatidate [lipid particle] + 0.172773 Protein-incorporated L-valine_C5H11NO2 requirement (experimental B split) [cytoplasm] + 0.567939 Protein-incorporated L-alanine_C3H7NO2 requirement (experimental B split) [cytoplasm] + 0.125563 Protein-incorporated L-arginine_C6H14N4O2 requirement (experimental B split) [cytoplasm] + 0.186498 Protein-incorporated L-asparagine_C4H8N2O3 requirement (experimental B split) [cytoplasm] + 0.186531 Protein-incorporated L-aspartate_C4H7NO4 requirement (experimental B split) [cytoplasm] + 0.003632 Protein-incorporated L-cysteine_C3H7NO2S requirement (experimental B split) [cytoplasm] + 0.243866 Protein-incorporated L-glutamine_C5H10N2O3 requirement (experimental B split) [cytoplasm] + 0.243904 Protein-incorporated L-glutamate_C5H9NO4 requirement (experimental B split) [cytoplasm] + 0.509943 Protein-incorporated L-glycine_C2H5NO2 requirement (experimental B split) [cytoplasm] + 0.053881 Protein-incorporated L-histidine_C6H9N3O2 requirement (experimental B split) [cytoplasm] + 0.090566 Protein-incorporated L-isoleucine_C6H13NO2 requirement (experimental B split) [cytoplasm] + 0.19455 Protein-incorporated L-leucine_C6H13NO2 requirement (experimental B split) [cytoplasm] + 0.275005 Protein-incorporated L-lysine_C6H14N2O2 requirement (experimental B split) [cytoplasm] + 0.044232 Protein-incorporated L-methionine_C5H11NO2S requirement (experimental B split) [cytoplasm] + 0.082571 Protein-incorporated L-phenylalanine_C9H11NO2 requirement (experimental B split) [cytoplasm] + 0.206372 Protein-incorporated L-proline_C5H9NO2 requirement (experimental B split) [cytoplasm] + 0.284699 Protein-incorporated L-serine_C3H7NO3 requirement (experimental B split) [cytoplasm] + 0.210543 Protein-incorporated L-threonine_C4H9NO3 requirement (experimental B split) [cytoplasm] + 0.002154 Protein-incorporated L-tryptophan_C11H12N2O2 requirement (experimental B split) [cytoplasm] + 0.041282 Protein-incorporated L-tyrosine_C9H11NO3 requirement (experimental B split) [cytoplasm] + 0.0001 ubiquinone-9 [mitochondria] + 1.2e-06 TDP [cytoplasm] + 1e-06 heme a [cytoplasm] + 3.04e-05 iron_Fe [cytoplasm] + 1e-05 lipoylprotein [mitochondria] + 1e-05 lipoyl-E2 (N6-lipoyl-L-lysyl-[Lat1/Kgd2]) [mitochondria] + 0.00265 NAD [cytoplasm] + 0.00057 NADP(+)_C21H28N7O17P3 [cytoplasm] + 6.34e-05 THF [cytoplasm] + 1e-05 FAD [cytoplasm] + 0.00019 CoA [cytoplasm] + 0.00099 riboflavin [cytoplasm] + 0.0001 dolichyl phosphate [endoplasmic reticulum] -> 23.09 H+_p+1 [cytoplasm] + 23.09 phosphate [cytoplasm] + 23.09 ADP [cytoplasm] + biomass [cytoplasm] + 1e-05 apo-glycine cleavage H-protein (L-lysyl-[GcvH]) [mitochondria] + 1e-05 apo-E2 lipoyl domain (L-lysyl-[Lat1/Kgd2]) [mitochondria]. biomass_C, no gene assigned.
- octanoyl-ACP + apo-glycine cleavage H-protein (L-lysyl-[GcvH]) -> octanoyl-H-protein (N6-octanoyl-L-lysyl-[GcvH]) + ACP1 in the mitochondria. octanoyl-[ACP]:H-protein N-octanoyltransferase, mitochondrial (LIP2-type) (EC 2.3.1.181), encoded by YALI1F34729g. Rhea 17665.
- lipoylprotein + apo-E2 lipoyl domain (L-lysyl-[Lat1/Kgd2]) -> apo-glycine cleavage H-protein (L-lysyl-[GcvH]) + lipoyl-E2 (N6-lipoyl-L-lysyl-[Lat1/Kgd2]) in the mitochondria. LIP3-dependent lipoylation of E2 lipoyl domains, mitochondrial (lumped; mechanism unresolved), encoded by YALI1C04991g and COBRAProtein387.
- ATP + inosine -> IMP + ADP in the cytoplasm. insosine kinase (EC 2.7.1.73), no gene assigned. Rhea 21140, 21141; KEGG R01131; MetaNetX MNXR188267.
- H2O + dGTP -> phosphate + dGDP in the cytoplasm. nucleoside-triphosphatase (dGTP) (EC 3.6.1.-, 3.6.1.15), no gene assigned. Rhea 64936, 64937; MetaNetX MNXR102044.
- H2O + dGDP -> phosphate + dGMP in the cytoplasm. nucleoside-diphosphatase (dGDP) (EC 3.6.1.55, 3.6.1.6, 3.1.3.5), no gene assigned. Rhea 64940, 64941; MetaNetX MNXR145771.
- ATP + pantetheine 4'-phosphate -> 2 H+_p+1 + diphosphate + 3'-dephospho-CoA in the mitochondria. panthetheine-phosphate adenylyltransferase (EC 2.7.7.3), no gene assigned. Rhea 19801, 19802; KEGG R03035; MetaNetX MNXR190696.
- ATP + 5-formyltetrahydrofolic acid + H+_p+1 -> phosphate + ADP + 5,10-methenyl-THF in the mitochondria. 5-formethyltetrahydrofolate cyclo-ligase (EC 6.3.3.2), no gene assigned. Rhea 10488, 10489; KEGG R02301; MetaNetX MNXR153621.
- H2O + H+_p+1 + 1-pyrroline-3-hydroxy-5-carboxylic acid -> L-4-hydroxyglutamic semialdehyde in the mitochondria. L-1-pyrroline-3-hydroxy-5-carboxylate spontaneous conversion to L-4-hydroxyglutamate semialdehyde, no gene assigned.
- ATP + pyridoxal -> ADP + pyridoxal 5'-phosphate in the cytoplasm. pyridoxal kinase (EC 2.7.1.35), encoded by COBRAProtein874. Rhea 10224, 10225; KEGG R00174; MetaNetX MNXR103361.
- phosphate + uridine <-> uracil + alpha-D-ribose 1-phosphate in the cytoplasm. pyrimidine-nucleoside phosphorylase (uracil) (EC 2.4.2.2, 2.4.2.3, 2.4.2.4), no gene assigned. Rhea 24388, 24389; KEGG R01876; MetaNetX MNXR197316.
- ATP + TMP -> ADP + TDP in the cytoplasm. thiamine-phosphate kinase (EC 2.7.4.16), no gene assigned. Rhea 15913, 15914; KEGG R00617; MetaNetX MNXR104907. Closed in the default model.
- ATP + thymidine -> ADP + dTMP in the cytoplasm. thymidine kinase (ATP:thymidine) (EC 2.7.1.145, 2.7.1.21, 2.7.1.76), no gene assigned. Rhea 19129, 19130; KEGG R01567; MetaNetX MNXR104885.
- sedoheptulose 1,7-bisphosphate + H2O -> phosphate + sedoheptulose 7-phosphate in the cytoplasm. sedoheptulose bisphosphatase, encoded by YALI1_D11686g.
- H2O + cis-aconitate <-> isocitrate in the cytoplasm. cis-aconitate(3-) to isocitrate (EC 4.2.1.3, 4.2.1.-), encoded by YALI1_D11984g or YALI1_E17935g. MetaNetX MNXR173260.
- succinyl-CoA + acetate <-> acetyl-CoA + succinate in the mitochondria. succinyl-CoA:acetate CoA transferase (EC 3.1.2.1), encoded by COBRAProtein87. Rhea 35711, 35712; KEGG R10343; MetaNetX MNXR188880.
- H2O + uridine -> uracil + D-ribose in the cytoplasm. uridine hydrolase (EC 3.2.2.3, 3.2.2.8), encoded by YALI1_F05220g. Rhea 15577, 15578; KEGG R01080; MetaNetX MNXR198401.
- CTP + diglyceride -> H+_p+1 + phosphatidate + CDP in the endosomal membrane. DAG kinase, encoded by YALI1_F25444g. Closed in the default model.
- H2O + 1-acyl-sn-glycerol 3-phosphate -> phosphate + 1-monoglyceride in the cytoplasm. lysoPA phosphatase, cytoplasm, encoded by YALI1_F34187g.
- H2O + 1-acyl-sn-glycerol 3-phosphate -> phosphate + 1-monoglyceride in the vacuolar membrane. lysoPA phosphatase, vacuolar membrane, encoded by YALI1_B19107g.
- H2O + 1-acyl-sn-glycerol 3-phosphate -> phosphate + 1-monoglyceride in the Golgi membrane. lysoPA phosphatase, Golgi membrane, encoded by YALI1_B19107g.
- H2O + phosphatidylcholine -> H+_p+1 + fatty acid + 1-acylglycerophosphocholine in the lipid particle. PC phospholipase A2, lipid particle (EC 3.1.1.-), encoded by YALI1_F13550g.
- ATP + phosphatidate <-> ADP + 1,2-diacylglycerol 3-diphosphate in the vacuolar membrane. PA kinase, vacuolar membrane, no gene assigned. MetaNetX MNXR155660.
- acyl-CoA + 1-acyl-sn-glycerol 3-phosphate -> CoA + phosphatidate in the endosomal membrane. 1-acyl-sn-gylcerol-3-phosphate acyltransferase (EC 2.3.1.51), encoded by YALI1_E22736g or YALI1_F25951g. Closed in the default model.
- acyl-CoA + 1-acyl-sn-glycerol 3-phosphate -> CoA + phosphatidate in the lipid particle. 1-acyl-sn-gylcerol-3-phosphate acyltransferase (EC 2.3.1.51, 3.1.1.-), encoded by YALI1_E22736g or YALI1_F13550g or YALI1_D21511g.
- CoA + ATP + linoleate -> diphosphate + AMP + linoleoyl-CoA in the endosomal membrane. fatty-acid--CoA ligase (octadecadienoate), ER membrane, encoded by YALI1_D22124g.
- CoA + ATP + linoleate -> diphosphate + AMP + linoleoyl-CoA in the lipid particle. fatty-acid--CoA ligase (octadecadienoate), lipid particle, encoded by YALI1_D22124g.
- CoA + ATP + linoleate -> AMP + diphosphate + linoleoyl-CoA in the peroxisome. fatty-acid--CoA ligase (octadecadienoate), peroxisome, encoded by YALI1_E19172g.
- glycerol [mitochondrial membrane] <-> glycerol [cytoplasm]. glycerol transport, mm - cy, no gene assigned. Rhea 29675, 29676; MetaNetX MNXR100343.
- H2O + L-asparagine <-> ammonium + L-aspartate in the cytoplasm. L-asparaginase (EC 3.5.1.1, 3.5.1.38, 3.5.5.4), no gene assigned. Rhea 21016, 21017; KEGG R00485; MetaNetX MNXR192440.
- 2-deoxy-D-ribose [cytoplasm] <-> 2-Deoxy-D-Ribose [extracellular]. 2-Deoxy-D-Ribose transport, encoded by YALI1_D23885g. MetaNetX MNXR178706.
- ATP + H2O -> ADP + phosphate in the cytoplasm. Nucleoside-triphosphatase (ATP) (EC 7.1.2.2), encoded by COBRAProtein663 or COBRAProtein94. KEGG R00086; MetaNetX MNXR153054.
- oxaloacetate -> CO2 + pyruvate in the mitochondria. Oxaloacetate decarboxylase (EC 1.1.1.38), encoded by COBRAProtein484. KEGG R00217; MetaNetX MNXR102097.
- sphinganine 1-phosphate [endoplasmic reticulum] <-> O-phosphoethanolamine [cytoplasm] + hexadecanal [cytoplasm]. Sphinganine phosphate lyase (EC 4.1.2.27), encoded by COBRAProtein583. KEGG R02464; MetaNetX MNXR188844.
- D-glucose [cytoplasm] + phosphate [endoplasmic reticulum] <-> D-glucose 6-phosphate [cytoplasm] + H2O [endoplasmic reticulum]. Glucose-6-phosphate phosphatase, edoplasmic reticular (EC 3.1.3.2), encoded by COBRAProtein94. KEGG R00303; MetaNetX MNXR198838.
- UTP + H2O -> UDP + phosphate in the cytoplasm. Nucleoside-triphosphatase (UTP) (EC 3.1.3.2), encoded by COBRAProtein94. KEGG R00159; MetaNetX MNXR188499.
- D-gluconate [cytoplasm] + phosphate [cytoplasm] <-> 6-phospho-D-gluconate [cytoplasm] + H2O [peroxisome]. Phosphogluconate phosphatase (EC 3.1.3.2), encoded by COBRAProtein94. MetaNetX MNXR123213.
- ADP + H2O -> AMP + phosphate in the cytoplasm. Nucleoside diphosphatase  ADP (EC 3.1.3.2), encoded by COBRAProtein94. KEGG R00122; MetaNetX MNXR96129.
- phosphoenolpyruvate + H2O -> pyruvate + phosphate in the cytoplasm. PGAM1 PhosHydro (EC 3.1.3.2), encoded by COBRAProtein94. KEGG R00208; MetaNetX MNXR102525.
- GTP + H2O -> GDP + phosphate in the cytoplasm. Nucleoside-triphosphatase (GTP) (EC 3.1.3.2), encoded by COBRAProtein94. KEGG R00335; MetaNetX MNXR188537.
- Val-tRNA(Val) -> Protein-incorporated L-valine_C5H11NO2 requirement (experimental B split) + tRNA(Val) in the cytoplasm. Biomass incorporation of L-valine_C5H11NO2 through charged tRNA, no gene assigned.
- Ala-tRNA(Ala) -> Protein-incorporated L-alanine_C3H7NO2 requirement (experimental B split) + tRNA(Ala) in the cytoplasm. Biomass incorporation of L-alanine_C3H7NO2 through charged tRNA, no gene assigned.
- Arg-tRNA(Arg) -> Protein-incorporated L-arginine_C6H14N4O2 requirement (experimental B split) + tRNA(Arg) in the cytoplasm. Biomass incorporation of L-arginine_C6H14N4O2 through charged tRNA, no gene assigned.
- Asn-tRNA(Asn) -> Protein-incorporated L-asparagine_C4H8N2O3 requirement (experimental B split) + tRNA(Asn) in the cytoplasm. Biomass incorporation of L-asparagine_C4H8N2O3 through charged tRNA, no gene assigned.
- Asp-tRNA(Asp) -> Protein-incorporated L-aspartate_C4H7NO4 requirement (experimental B split) + tRNA(Asp) in the cytoplasm. Biomass incorporation of L-aspartate_C4H7NO4 through charged tRNA, no gene assigned.
- Cys-tRNA(Cys) -> Protein-incorporated L-cysteine_C3H7NO2S requirement (experimental B split) + tRNA(Cys) in the cytoplasm. Biomass incorporation of L-cysteine_C3H7NO2S through charged tRNA, no gene assigned.
- Gln-tRNA(Gln) -> Protein-incorporated L-glutamine_C5H10N2O3 requirement (experimental B split) + tRNA(Gln) in the cytoplasm. Biomass incorporation of L-glutamine_C5H10N2O3 through charged tRNA, no gene assigned.
- Glu-tRNA(Glu) -> Protein-incorporated L-glutamate_C5H9NO4 requirement (experimental B split) + tRNA(Glu) in the cytoplasm. Biomass incorporation of L-glutamate_C5H9NO4 through charged tRNA, no gene assigned.
- Gly-tRNA(Gly) -> Protein-incorporated L-glycine_C2H5NO2 requirement (experimental B split) + tRNA(Gly) in the cytoplasm. Biomass incorporation of L-glycine_C2H5NO2 through charged tRNA, no gene assigned.
- His-tRNA(His) -> Protein-incorporated L-histidine_C6H9N3O2 requirement (experimental B split) + tRNA(His) in the cytoplasm. Biomass incorporation of L-histidine_C6H9N3O2 through charged tRNA, no gene assigned.
- Ile-tRNA(Ile) -> Protein-incorporated L-isoleucine_C6H13NO2 requirement (experimental B split) + tRNA(Ile) in the cytoplasm. Biomass incorporation of L-isoleucine_C6H13NO2 through charged tRNA, no gene assigned.
- Leu-tRNA(Leu) -> Protein-incorporated L-leucine_C6H13NO2 requirement (experimental B split) + tRNA(Leu) in the cytoplasm. Biomass incorporation of L-leucine_C6H13NO2 through charged tRNA, no gene assigned.
- Lys-tRNA(Lys) -> Protein-incorporated L-lysine_C6H14N2O2 requirement (experimental B split) + tRNA(Lys) in the cytoplasm. Biomass incorporation of L-lysine_C6H14N2O2 through charged tRNA, no gene assigned.
- Met-tRNA(Met) -> Protein-incorporated L-methionine_C5H11NO2S requirement (experimental B split) + tRNA(Met) in the cytoplasm. Biomass incorporation of L-methionine_C5H11NO2S through charged tRNA, no gene assigned.
- Phe-tRNA(Phe) -> Protein-incorporated L-phenylalanine_C9H11NO2 requirement (experimental B split) + tRNA(Phe) in the cytoplasm. Biomass incorporation of L-phenylalanine_C9H11NO2 through charged tRNA, no gene assigned.
- Pro-tRNA(Pro) -> Protein-incorporated L-proline_C5H9NO2 requirement (experimental B split) + tRNA(Pro) in the cytoplasm. Biomass incorporation of L-proline_C5H9NO2 through charged tRNA, no gene assigned.
- Ser-tRNA(Ser) -> Protein-incorporated L-serine_C3H7NO3 requirement (experimental B split) + tRNA(Ser) in the cytoplasm. Biomass incorporation of L-serine_C3H7NO3 through charged tRNA, no gene assigned.
- Thr-tRNA(Thr) -> Protein-incorporated L-threonine_C4H9NO3 requirement (experimental B split) + tRNA(Thr) in the cytoplasm. Biomass incorporation of L-threonine_C4H9NO3 through charged tRNA, no gene assigned.
- Trp-tRNA(Trp) -> Protein-incorporated L-tryptophan_C11H12N2O2 requirement (experimental B split) + tRNA(Trp) in the cytoplasm. Biomass incorporation of L-tryptophan_C11H12N2O2 through charged tRNA, no gene assigned.
- Tyr-tRNA(Tyr) -> Protein-incorporated L-tyrosine_C9H11NO3 requirement (experimental B split) + tRNA(Tyr) in the cytoplasm. Biomass incorporation of L-tyrosine_C9H11NO3 through charged tRNA, no gene assigned.
- H2O + dUMP -> phosphate + 2'-deoxyuridine in the cytoplasm. 5'-nucleotidase (dUMP) (EC 3.1.3.-, 3.1.3.2, 3.1.3.31, 3.1.3.5, 3.1.3.89), no gene assigned. Rhea 29355, 29356; KEGG R02102; MetaNetX MNXR102028.
- ATP + 2'-deoxyuridine -> ADP + dUMP in the cytoplasm. deoxyuridine kinase (ATP:deoxyuridine) (EC 2.7.1.145, 2.7.1.21), no gene assigned. Rhea 28206, 28207; KEGG R02099; MetaNetX MNXR97817.
- H2O + 1,2-diacylglycerol 3-diphosphate -> H+_p+1 + phosphate + phosphatidate in the Golgi membrane. DGPP phosphatase, encoded by YALI1_B19107g.
- ATP + phosphatidate <-> ADP + 1,2-diacylglycerol 3-diphosphate in the Golgi membrane. PA kinase, Golgi membrane, no gene assigned. MetaNetX MNXR155660.
- acyl-CoA + 1-acylglycerophosphoethanolamine -> CoA + phosphatidylethanolamine in the lipid particle. lysoPE acyltransferase, lipid particle (EC 3.1.1.-), encoded by COBRAProtein924.
- H2O + phosphatidylethanolamine -> H+_p+1 + fatty acid + 1-acylglycerophosphoethanolamine in the lipid particle. PE phospholipase A2, lipid particle (EC 3.1.1.-), encoded by YALI1_F13550g.